Lactobacillus salivarius strain An63 (Tjmoutinho/Lactobacillus): Ubiquinone and other terpenoid-quinone biosynthesis
Organism: Ligilactobacillus salivarius
12 reactions and 6 genes.
The model file names no subsystems; reactions are grouped by the subsystem or pathway that their identifiers have in BiGG, VMH, KEGG or MetaCyc, so a group may be only a fragment of its pathway.

1. L-Tyrosine:2-oxoglutarate aminotransferase (rxn00527_c), EC 2.6.1.1, 2.6.1.5, 2.6.1.57
   2-Oxoglutarate + L-Tyrosine <-> L-Glutamate + p-hydroxyphenylpyruvate  (cytosol)
   Genes: (1624__SBML_DOTLSBML_DOT__peg_._1206 or 1624__SBML_DOTLSBML_DOT__peg_._1267 or 1624__SBML_DOTLSBML_DOT__peg_._144) or 1624__SBML_DOTLSBML_DOT__peg_._78

2. O-Succinylbenzoate:CoA ligase (AMP-forming) (rxn02831_c), EC 6.2.1.26
   ATP + CoA + Succinylbenzoate <-> PPi + AMP + H+ + Succinylbenzoyl-CoA  (cytosol)
   Genes: 1624__SBML_DOTLSBML_DOT__peg_._952

3. 4-(2-carboxyphenyl)-4-oxobutanoyl-CoA dehydratase (cyclizing) (rxn05024_c), EC 4.1.3.36
   H+ + Succinylbenzoyl-CoA -> H2O + 1,4-Dihydroxy-2-naphthoyl-CoA  (cytosol)
   Genes: 1624__SBML_DOTLSBML_DOT__peg_._953

4. (1R,6R)-6-hydroxy-2-succinylcyclohexa-2,4-diene-1-carboxylate hydrolyase (2-succinylbenzoate-forming) (rxn02832_c), EC 4.2.1.113
   H2O + Succinylbenzoate -> SHCHC  (cytosol)

5. S-adenosyl-L-methionine:3-(all-trans-octaprenyl)benzene-1,2-diol 2-O-methyltransferase (rxn03395_c), EC 2.1.1.222
   S-Adenosyl-L-methionine + 2-Octaprenyl-6-hydroxyphenol -> S-Adenosyl-homocysteine + H+ + 2-Octaprenyl-6-methoxyphenol  (cytosol)

6. rxn03397_c, EC 2.1.1.201
   S-Adenosyl-L-methionine + 2-Octaprenyl-6-methoxy-1,4-benzoquinone -> S-Adenosyl-homocysteine + H+ + 2-Octaprenyl-3-methyl-6-methoxy-1,4-benzoquinone  (cytosol)

7. 2-Octaprenyl-3-methyl-6-methoxy-1,4-benzoquinone ,NADPH2:oxygen oxidoreductase (rxn04139_c), EC 1.14.13.-
   NADPH + O2 + H+ + 2-Octaprenyl-3-methyl-6-methoxy-1,4-benzoquinone -> H2O + NADP + 2-Octaprenyl-3-methyl-5-hydroxy-6-methoxy-1,4-benzoquinone  (cytosol)

8. 3-demethylubiquinone-9 3-o-methyltransferase (rxn11946_c), EC 2.1.1.64
   S-Adenosyl-L-methionine + 2-Octaprenyl-3-methyl-5-hydroxy-6-methoxy-1,4-benzoquinone -> S-Adenosyl-homocysteine + H+ + Ubiquinone-8  (cytosol)

9. Chorismate hydroxymutase (rxn01258_c), EC 5.4.4.2, 5.4.99.6
   Isochorismate -> Chorismate  (cytosol)

10. chorismate pyruvate-lyase (4-hydroxybenzoate-forming) (rxn00966_c), EC 4.1.3.40
   Chorismate -> Pyruvate + 4-Hydroxybenzoate  (cytosol)

11. all-trans-octaprenyl-diphosphate:4-hydroxybenzoate 3-octaprenyltransferase (rxn03893_c), EC 2.5.1.-, 2.5.1.39
   4-Hydroxybenzoate + Farnesylfarnesylgeraniol -> PPi + H+ + 3-Octaprenyl-4-hydroxybenzoate  (cytosol)

12. 3-octaprenyl-4-hydroxybenzoate carboxy-lyase (rxn03393_c), EC 4.1.1.-
   H+ + 3-Octaprenyl-4-hydroxybenzoate -> CO2 + 2-Octaprenylphenol  (cytosol)